Extracellular exchange in an organism or community that the file does not name
Subsystem of iJL208 with inactive CHTNDAe (jclachance/iJL208), a genome-scale metabolic model of an organism or community that the file does not name. It holds 82 reactions.

Boundary reactions, extracellular space, both ways: 1-pyrroline-5-carboxylate; L-alanylglycine; Acetaldehyde; Adenine; L-alanyl-L-aspartate; ala-L-gln-L; ala-L-glu-L; Alanylhistidine; N-L-Alanyl-L-leucine; N-L-alanyl-L-threonine; L-Arginine; L-Ascorbate; L-Asparagine; Calcium; Cys-Gly; Choline; Chloride; CO2; Coenzyme A; Co2+; N-acylsphingosine/Ceramide; Cu2+; Folate; glycyl-L-asparagine; N-glycyl-L-aspartic acid; L-Glycylglutamine; glycyl-L-glutamic acid; N-Glycyl-L-methionine; L-Proline, 1-glycyl-; Guanosine; Guanine; H2O; H+; L-Histidine; L-Isoleucine; Myo-Inositol; potassium; L-Leucine; Lipoate; L-Lysine; L-Malate; met-L-ala-L; L-Methionine; magnesium; Mn2+; Molybdate; Sodium; Nicotinamide; Ammonium; Nickel; Oxygen; Octadecanoate (n-C18:0); Ornithine; L-Phenylalanine; Phosphate; Phosphonate; L-Proline; Putrescine; Riboflavin; L-Serine; Spermidine; Sucrose; Thiamin; Thymidine; L-Tryptophan; L-Tyrosine; Uracil; L-Valine; Xanthine; Zinc; D-galactose.

Boundary reactions, extracellular space, leaves the system: Acetate; D-Fructose; D-Glucose; L-Glutamate; Glycerol 3-phosphate; L-Lactate; D-mannose; D-Ribose; Trehalose.

Boundary reactions, extracellular space, closed by default: Chitin monomer C8H13NO5.

Boundary reactions, cytosol, both ways: Reduced thioredoxin.